One subsystem of L_lactis_NZ9000 (DriesClose/Validation-PaRMMoSaHN), a genome-scale metabolic model of an organism or community that the file does not name: 48 reactions and 23 genes.

1. ATP phosphohydrolase (protein-secreting), EC 7.1.2.2, 3.6.3.14
   H2O + ATP => Phosphate + H+ + ADP  (cytosol)
   Genes: (KDHFCO_10065 and KDHFCO_10075) or KDHFCO_01420 or KDHFCO_01425 or KDHFCO_01725 or KDHFCO_01730 or KDHFCO_06260 or KDHFCO_06265 or KDHFCO_06510 or KDHFCO_08035 or KDHFCO_08250 or KDHFCO_08415 or KDHFCO_09605 or KDHFCO_09810 or KDHFCO_09815 or KDHFCO_10050 or KDHFCO_10265
   KEGG R00086; MetaNetX MNXR96131

2. NAD+ phosphohydrolase, EC 3.6.1.23, 3.6.1.9, 3.6.1.19
   H2O + NAD => 2 H+ + AMP + Nicotinamide ribonucleotide  (cytosol)
   Genes: KDHFCO_01010
   KEGG R00103; MetaNetX MNXR101861

3. ATP:2'-deoxy-5-hydroxymethylcytidine-5'-diphosphate phosphotransferase, EC 2.7.4.6
   ATP + 2'-Deoxy-5-hydroxymethylcytidine-5'-diphosphate <=> ADP + 2'-Deoxy-5-hydroxymethylcytidine-5'-triphosphate  (cytosol)
   Genes: KDHFCO_12245
   KEGG R00139; MetaNetX MNXR106405

4. ATP:UDP phosphotransferase, EC 2.7.4.6
   ATP + UDP <=> ADP + UTP  (cytosol)
   Genes: KDHFCO_12245
   KEGG R00156; MetaNetX MNXR101935

5. UTP phosphohydrolase, EC 3.6.1.15
   H2O + UTP => Phosphate + H+ + UDP  (cytosol)
   Genes: KDHFCO_08035
   KEGG R00159; MetaNetX MNXR101933

6. Uridine triphosphate pyrophosphohydrolase, EC 3.6.1.23, 3.6.1.9, 3.6.1.19
   H2O + UTP => PPi + 2 H+ + UMP  (cytosol)
   Genes: KDHFCO_01010
   KEGG R00662; MetaNetX MNXR102055

7. FAD nucleotidohydrolase, EC 3.6.1.23, 3.6.1.9, 3.6.1.19
   H2O + FAD => 2 H+ + AMP + FMN  (cytosol)
   Genes: KDHFCO_01010
   KEGG R00160; MetaNetX MNXR99209

8. UDP-glucose glucophosphohydrolase, EC 3.6.1.23, 3.6.1.9, 3.6.1.19
   H2O + UDP-glucose => 2 H+ + UMP + Glucose-1-phosphate  (cytosol)
   Genes: KDHFCO_01010
   MetaNetX MNXR105070

9. ATP:GDP phosphotransferase, EC 2.7.4.6
   ATP + GDP <=> ADP + GTP  (cytosol)
   Genes: KDHFCO_12245
   KEGG R00330; MetaNetX MNXR96119

10. GTP phosphohydrolase (vesicle-releasing), EC 3.6.1.15
   H2O + GTP => Phosphate + H+ + GDP  (cytosol)
   Genes: KDHFCO_08035
   KEGG R00335; MetaNetX MNXR102043

11. GTP diphosphohydrolase (diphosphate-forming), EC 3.6.1.23, 3.6.1.9, 3.6.1.19
   H2O + GTP => PPi + 2 H+ + GMP  (cytosol)
   Genes: KDHFCO_01010
   KEGG R00426; MetaNetX MNXR102052

12. 3'-phosphoadenylyl-sulfate sulfohydrolase, EC 3.6.1.23, 3.6.1.9, 3.6.1.19
   H2O + 3-phosphoadenylylsulfate => 2 H+ + Adenosine 3-5-bisphosphate + Sulfate  (cytosol)
   Genes: KDHFCO_01010
   KEGG R00507; MetaNetX MNXR102378

13. Thiamin diphosphate phosphohydrolase, EC 3.6.1.15
   H2O + TPP => Phosphate + 2 H+ + Thiamine phosphate  (cytosol)
   Genes: KDHFCO_08035
   KEGG R00615; MetaNetX MNXR104756

14. ATP:dTMP phosphotransferase, EC 2.7.4.12, 2.7.4.13, 2.7.4.9
   H+ + ATP + dTMP <=> ADP + dTDP  (cytosol)
   Genes: KDHFCO_02175 or KDHFCO_11165
   KEGG R02094; MetaNetX MNXR97804

15. ATP:dTDP phosphotransferase, EC 2.7.4.6
   ATP + dTDP <=> ADP + TTP  (cytosol)
   Genes: KDHFCO_12245
   KEGG R02093; MetaNetX MNXR101937

16. NUCLEOSIDE-TRIPHOSPHATASE-RXN, EC 3.6.1.15
   H2O + TTP => Phosphate + H+ + dTDP  (cytosol)
   Genes: KDHFCO_08035

17. XTP pyrophosphohydrolase, EC 3.6.1.23, 3.6.1.9, 3.6.1.19
   H2O + XTP => PPi + 2 H+ + XMP  (cytosol)
   Genes: KDHFCO_01010
   KEGG R02720; MetaNetX MNXR102051

18. Deamino-NAD+ nucleotidohydrolase, EC 3.6.1.23, 3.6.1.9, 3.6.1.19
   H2O + Deamido-NAD => 2 H+ + AMP + Nicotinate ribonucleotide  (cytosol)
   Genes: KDHFCO_01010
   KEGG R03004; MetaNetX MNXR97624

19. Dephospho-CoA nucleotidohydrolase, EC 3.6.1.23, 3.6.1.9, 3.6.1.19
   H2O + Dephospho-CoA => 2 H+ + AMP + Phosphopantetheine  (cytosol)
   Genes: KDHFCO_01010
   KEGG R03036; MetaNetX MNXR97763

20. Dinucleotide nucleotidohydrolase, EC 3.6.1.23, 3.6.1.9, 3.6.1.19
   H2O + Dinucleotide => 2 Mononucleotide  (cytosol)
   Genes: KDHFCO_01010
   KEGG R00056; MetaNetX MNXR106363

21. nucleoside-triphosphatase (XTP), EC 3.6.1.15
   H2O + XTP => Phosphate + H+ + XDP  (cytosol)
   Genes: KDHFCO_08035
   MetaNetX MNXR102041

22. inosine triphosphate pyrophosphatase, EC 3.6.1.23, 3.6.1.9, 3.6.1.19
   H2O + 6-Thioinosine-5'-triphosphate => PPi + H+ + 6-Thioinosine 5'-monophosphate  (cytosol)
   Genes: KDHFCO_01010
   KEGG R08243; MetaNetX MNXR111800

23. ATP:nucleoside-diphosphate phosphotransferase, EC 2.7.4.6
   ATP + NDP <=> ADP + NTP  (cytosol)
   Genes: KDHFCO_12245
   KEGG R00331; MetaNetX MNXR106478

24. NTP phosphohydrolase, EC 3.6.1.15
   H2O + NTP => Phosphate + H+ + NDP  (cytosol)
   Genes: KDHFCO_08035
   KEGG R02319; MetaNetX MNXR107440

25. CTP phosphohydrolase, EC 3.6.1.15
   H2O + CTP => Phosphate + H+ + CDP  (cytosol)
   Genes: KDHFCO_08035
   KEGG R00569; MetaNetX MNXR102045

26. ATP:CDP phosphotransferase, EC 2.7.4.6
   ATP + CDP <=> ADP + CTP  (cytosol)
   Genes: KDHFCO_12245
   KEGG R00570; MetaNetX MNXR101936

27. 2'-Deoxycytidine diphosphate:oxidized-thioredoxin 2'-oxidoreductase, EC 1.17.4.1
   CDP + trdrd => H2O + dCDP + trdox  (cytosol)
   Genes: KDHFCO_08005 and KDHFCO_08010
   KEGG R02024; MetaNetX MNXR104064

28. ATP:dCDP phosphotransferase, EC 2.7.4.6
   ATP + dCDP <=> ADP + dCTP  (cytosol)
   Genes: KDHFCO_12245
   KEGG R02326; MetaNetX MNXR101939

29. nucleoside triphosphate phosphohydrolase, EC 3.6.1.15
   H2O + dCTP => Phosphate + H+ + dCDP  (cytosol)
   Genes: KDHFCO_08035
   MetaNetX MNXR102046

30. 2'-Deoxyribonucleoside diphosphate:oxidized-thioredoxin 2'-oxidoreductase, EC 1.17.4.1
   H2O + trdox + 2'-Deoxyribonucleoside diphosphate <=> trdrd + Ribonucleoside diphosphate  (cytosol)
   Genes: KDHFCO_08005 and KDHFCO_08010
   KEGG R04294; MetaNetX MNXR108790

31. 2'-Deoxyadenosine 5'-diphosphate:oxidized-thioredoxin 2'-oxidoreductase, EC 1.17.4.1
   ADP + trdrd => H2O + dADP + trdox  (cytosol)
   Genes: KDHFCO_08005 and KDHFCO_08010
   KEGG R02017; MetaNetX MNXR104060

32. ATP:dADP phosphotransferase, EC 2.7.4.6
   ATP + dADP <=> ADP + dATP  (cytosol)
   Genes: KDHFCO_12245
   KEGG R01137; MetaNetX MNXR101940

33. nucleoside triphosphate phosphohydrolase, EC 3.6.1.15
   H2O + dATP => Phosphate + H+ + dADP  (cytosol)
   Genes: KDHFCO_08035
   MetaNetX MNXR102042

34. 2'-Deoxyguanosine 5'-diphosphate:oxidized-thioredoxin 2'-oxidoreductase, EC 1.17.4.1
   GDP + trdrd => H2O + dGDP + trdox  (cytosol)
   Genes: KDHFCO_08005 and KDHFCO_08010
   KEGG R02019; MetaNetX MNXR104062

35. ATP:dGDP phosphotransferase, EC 2.7.4.6
   ATP + dGDP <=> ADP + dGTP  (cytosol)
   Genes: KDHFCO_12245
   KEGG R01857; MetaNetX MNXR96118

36. 2'-Deoxyguanosine 5'-triphosphate diphosphohydrolase, EC 3.6.1.23, 3.6.1.9, 3.6.1.19
   H2O + dGTP => PPi + 2 H+ + dGMP  (cytosol)
   Genes: KDHFCO_01010
   KEGG R01855; MetaNetX MNXR102049

37. nucleoside triphosphate phosphohydrolase, EC 3.6.1.15
   H2O + dGTP => Phosphate + H+ + dGDP  (cytosol)
   Genes: KDHFCO_08035
   MetaNetX MNXR102044

38. 2'-Deoxyuridine 5'-diphosphate:oxidized-thioredoxin 2'-oxidoreductase, EC 1.17.4.1
   UDP + trdrd => H2O + dUDP + trdox  (cytosol)
   Genes: KDHFCO_08005 and KDHFCO_08010
   KEGG R02018; MetaNetX MNXR104066

39. ATP:dUMP phosphotransferase, EC 2.7.4.12, 2.7.4.13, 2.7.4.9
   H+ + ATP + dUMP <=> ADP + dUDP  (cytosol)
   Genes: KDHFCO_02175
   KEGG R02098; MetaNetX MNXR105160

40. ATP:dUDP phosphotransferase, EC 2.7.4.6
   ATP + dUDP <=> ADP + dUTP  (cytosol)
   Genes: KDHFCO_12245
   KEGG R02331; MetaNetX MNXR101938

41. dUTP nucleotidohydrolase, EC 3.6.1.23, 3.6.1.9, 3.6.1.19
   H2O + dUTP => PPi + 2 H+ + dUMP  (cytosol)
   Genes: KDHFCO_01010
   KEGG R02100; MetaNetX MNXR97822

42. dUTP nucleotidohydrolase, EC 3.6.1.15
   H2O + dUTP => Phosphate + H+ + dUDP  (cytosol)
   Genes: KDHFCO_08035
   KEGG R02330; MetaNetX MNXR102047

43. ITP phosphohydrolase, EC 3.6.1.15
   H2O + ITP => Phosphate + H+ + IDP  (cytosol)
   Genes: KDHFCO_08035
   KEGG R00719; MetaNetX MNXR100892

44. ATP:IDP phosphotransferase, EC 2.7.4.6
   ATP + IDP <=> ADP + ITP  (cytosol)
   Genes: KDHFCO_12245
   KEGG R00722; MetaNetX MNXR101941

45. Inosine 5'-triphosphate pyrophosphohydrolase, EC 3.6.1.23, 3.6.1.9, 3.6.1.19
   H2O + ITP => PPi + 2 H+ + IMP  (cytosol)
   Genes: KDHFCO_01010
   KEGG R00720; MetaNetX MNXR102056

46. ATP:dIDP phosphotransferase, EC 2.7.4.6
   ATP + dIDP <=> ADP + dITP  (cytosol)
   Genes: KDHFCO_12245
   KEGG R03530; MetaNetX MNXR101934

47. 2'-Deoxyinosine-5'-triphosphate pyrophosphohydrolase, EC 3.6.1.23, 3.6.1.9, 3.6.1.19
   H2O + dITP => PPi + 2 H+ + dIMP  (cytosol)
   Genes: KDHFCO_01010
   KEGG R03531; MetaNetX MNXR102050

48. nucleoside-triphosphatase (dITP), EC 3.6.1.15
   H2O + dITP => Phosphate + H+ + dIDP  (cytosol)
   Genes: KDHFCO_08035

Genes: KDHFCO_10065, KDHFCO_10075, KDHFCO_01420, KDHFCO_01425, KDHFCO_01725, KDHFCO_01730, KDHFCO_06260, KDHFCO_06265, KDHFCO_06510, KDHFCO_08035, KDHFCO_08250, KDHFCO_08415, KDHFCO_09605, KDHFCO_09810, KDHFCO_09815, KDHFCO_10050, KDHFCO_10265, KDHFCO_01010, KDHFCO_12245, KDHFCO_02175, KDHFCO_11165, KDHFCO_08005, KDHFCO_08010

Subsystem: pyrimidine deoxyribonucleotides de novo biosynthesis III